Urea cycle in Escherichia coli PA42
Subsystem of AGORA2 Escherichia coli PA42, a genome-scale metabolic model of Escherichia coli PA42, version 2.01. It holds 7 reactions and 10 genes.

1. N-acetylglutamate synthase (ACGS), EC 2.3.1.1
   Acetyl-CoA + L-glutamate => N-acetyl-L-glutamate(2-) + Coenzyme A + proton  (cytosol)
   Genes: 1005510.3.3794_1.peg
   MetaNetX MNXR30582

2. Acetylornithine deacetylase, reversible (ACODAr), EC 3.5.1.14, 3.5.1.16
   N(2)-acetyl-L-ornithine + Water <=> Acetate + Ornithine  (cytosol)
   Genes: 1005510.3.2078.peg or 1005510.3.2554_10.peg or 1005510.3.3625.peg or 1005510.3.4344.peg
   MetaNetX MNXR30607

3. ornithine carbamoyltransferase (OCBT), EC 2.1.3.3
   Carbamoyl phosphate + Ornithine <=> L-citrulline + proton + hydrogenphosphate  (cytosol)
   Genes: 1005510.3.5361_21.peg
   MetaNetX MNXR51003

4. Ornithine Decarboxylase (ORNDC), EC 4.1.1.17
   proton + Ornithine => Carbon dioxide + Putrescine  (cytosol)
   Genes: ECPA42_RS06605 or ECPA42_RS20770
   Rhea 22967; KEGG R00670; MetaNetX MNXR102209

5. Spermidine Synthase (SPMS), EC 2.5.1.16
   S-Adenosylmethioninamine + Putrescine => 5-Methylthioadenosine + proton + Spermidine  (cytosol)
   Genes: ECPA42_RS23680
   KEGG R01920; MetaNetX MNXR95860

6. N-acetyl-g-glutamyl-phosphate reductase (AGPR), EC 1.2.1.38
   2-acetamido-5-oxopentanoate + Nicotinamide adenine dinucleotide phosphate + hydrogenphosphate <=> N-acetyl-L-gamma-glutamyl phosphate(3-) + proton + Nicotinamide adenine dinucleotide phosphate - reduced  (cytosol)
   Genes: 1005510.3.5054.peg
   MetaNetX MNXR571

7. L-Glutamate 5-Semialdehyde Dehydratase (Spontaneous) (G5SADs)
   L-Glutamate 5-semialdehyde => 1-Pyrroline-5-carboxylate + Water + proton  (cytosol)
   Rhea 28237; KEGG R03314; MetaNetX MNXR99897